Glycerophospholipid metabolism in an organism or community that the file does not name
Subsystem of SRR9274568.asm1 (Gibbons-Lab/2021_microbiome_course_data), a genome-scale metabolic model of an organism or community that the file does not name. It holds 85 reactions and 9 genes.
The model file names no subsystems; reactions are grouped by the subsystem or pathway that their identifiers have in BiGG, VMH, KEGG or MetaCyc, so a group may be only a fragment of its pathway.

- 2-Acyl-sn-glycero-3-phosphoethanolamine (n-C14:0) + ATP + Tetradecanoate (n-C14:0) => AMP + Phosphatidylethanolamine (ditetradecanoyl, n-C14:0) + Diphosphate in the cytosol. 2-acyl-glycerophospho-ethanolamine acyltransferase (n-C14:0), encoded by k141_15_16.
- 2-Acyl-sn-glycero-3-phosphoethanolamine (n-C16:0) + ATP + Hexadecanoate (n-C16:0) => AMP + Phosphatidylethanolamine (dihexadecanoyl, n-C16:0) + Diphosphate in the cytosol. 2-acyl-glycerophospho-ethanolamine acyltransferase (n-C16:0) (EC 2.3.1.40), encoded by k141_15_16.
- 2-Acyl-sn-glycero-3-phosphoethanolamine (n-C18:0) + ATP + Octadecanoate (n-C18:0) => AMP + Phosphatidylethanolamine (dioctadecanoyl, n-C18:0) + Diphosphate in the cytosol. 2-acyl-glycerophospho-ethanolamine acyltransferase (n-C18:0) (EC 2.3.1.40), encoded by k141_15_16.
- 2-Acyl-sn-glycero-3-phosphoethanolamine (n-C18:1) + ATP + Octadecenoate (n-C18:1) => AMP + Phosphatidylethanolamine (dioctadec-11-enoyl, n-C18:1) + Diphosphate in the cytosol. 2-acyl-glycerophospho-ethanolamine acyltransferase (n-C18:1), encoded by k141_15_16.
- 2-Acyl-sn-glycero-3-phosphoglycerol (n-C14:0) + ATP + Tetradecanoate (n-C14:0) => AMP + Phosphatidylglycerol (ditetradecanoyl, n-C14:0) + Diphosphate in the cytosol. 2-acyl-glycerophospho-glycerol acyltransferase (n-C14:0), encoded by k141_15_16.
- 2-Acyl-sn-glycero-3-phosphoglycerol (n-C16:0) + ATP + Hexadecanoate (n-C16:0) => AMP + Phosphatidylglycerol (dihexadecanoyl, n-C16:0) + Diphosphate in the cytosol. 2-acyl-glycerophospho-glycerol acyltransferase (n-C16:0), encoded by k141_15_16.
- 2-Acyl-sn-glycero-3-phosphoglycerol (n-C18:0) + ATP + Octadecanoate (n-C18:0) => AMP + Phosphatidylglycerol (dioctadecanoyl, n-C18:0) + Diphosphate in the cytosol. 2-acyl-glycerophospho-glycerol acyltransferase (n-C18:0), encoded by k141_15_16.
- 2-Acyl-sn-glycero-3-phosphoglycerol (n-C18:1) + ATP + Octadecenoate (n-C18:1) => AMP + Phosphatidylglycerol (dioctadec-11-enoyl, n-C18:1) + Diphosphate in the cytosol. 2-acyl-glycerophospho-glycerol acyltransferase (n-C18:1), encoded by k141_15_16.
- 1,2-Diacyl-sn-glycerol (ditetradecanoyl, n-C14:0) + ATP => ADP + H+ + 1,2-ditetradecanoyl-sn-glycerol 3-phosphate in the cytosol. Diacylglycerol kinase (n-C14:0), no gene assigned.
- CTP + H+ + 1,2-ditetradecanoyl-sn-glycerol 3-phosphate => CDP-1,2-ditetradecanoylglycerol + Diphosphate in the cytosol. CDP-diacylglycerol synthetase (n-C14:0) (EC 2.7.7.41), encoded by k141_23_29.
- CDP-1,2-ditetradecanoylglycerol + H2O => CMP + 2 H+ + 1,2-ditetradecanoyl-sn-glycerol 3-phosphate in the cytosol. CDP-Diacylglycerol pyrophostatase (n-C14:0) (EC 3.6.1.26), no gene assigned.
- CDP-1,2-ditetradecanoylglycerol + Glycerol 3-phosphate => CMP + H+ + Phosphatidylglycerophosphate (ditetradecanoyl, n-C14:0) in the cytosol. Phosphatidylglycerol synthase (n-C14:0), encoded by k141_22_151 or k141_23_18.
- 1,2-Diacyl-sn-glycerol (ditetradec-7-enoyl, n-C14:1) + ATP => ADP + H+ + 1,2-ditetradec-7-enoyl-sn-glycerol 3-phosphate in the cytosol. Diacylglycerol kinase (n-C14:1), no gene assigned.
- CTP + H+ + 1,2-ditetradec-7-enoyl-sn-glycerol 3-phosphate => CDP-1,2-ditetradec-7-enoylglycerol + Diphosphate in the cytosol. CDP-diacylglycerol synthetase (n-C14:1) (EC 2.7.7.41), encoded by k141_23_29.
- CDP-1,2-ditetradec-7-enoylglycerol + Glycerol 3-phosphate => CMP + H+ + Phosphatidylglycerophosphate (ditetradec-7-enoyl, n-C14:1) in the cytosol. Phosphatidylglycerol synthase (n-C14:1), encoded by k141_22_151 or k141_23_18.
- 1,2-Diacyl-sn-glycerol (dihexadecanoyl, n-C16:0) + ATP => ADP + H+ + 1,2-dihexadecanoyl-sn-glycerol 3-phosphate in the cytosol. Diacylglycerol kinase (n-C16:0) (EC 2.7.1.107), encoded by k141_25_153.
- CTP + H+ + 1,2-dihexadecanoyl-sn-glycerol 3-phosphate => CDP-1,2-dihexadecanoylglycerol + Diphosphate in the cytosol. CDP-diacylglycerol synthetase (n-C16:0) (EC 2.7.7.41), encoded by k141_23_29.
- CDP-1,2-dihexadecanoylglycerol + Glycerol 3-phosphate => CMP + H+ + Phosphatidylglycerophosphate (dihexadecanoyl, n-C16:0) in the cytosol. Phosphatidylglycerol synthase (n-C16:0) (EC 2.7.8.5), encoded by k141_22_151 or k141_23_18.
- H2O + Phosphatidylglycerophosphate (dihexadecanoyl, n-C16:0) => Phosphatidylglycerol (dihexadecanoyl, n-C16:0) + Phosphate in the cytosol. Phosphatidylglycerol phosphate phosphatase (n-C16:0) (EC 3.1.3.27), encoded by k141_16_37.
- 1,2-Diacyl-sn-glycerol (dihexadec-9-enoyl, n-C16:1) + ATP => ADP + H+ + 1,2-dihexadec-9-enoyl-sn-glycerol 3-phosphate in the cytosol. Diacylglycerol kinase (n-C16:1), no gene assigned.
- CTP + H+ + 1,2-dihexadec-9-enoyl-sn-glycerol 3-phosphate => CDP-1,2-dihexadec-9-enoylglycerol + Diphosphate in the cytosol. CDP-diacylglycerol synthetase (n-C16:1) (EC 2.7.7.41), encoded by k141_23_29.
- CDP-1,2-dihexadec-9-enoylglycerol + Glycerol 3-phosphate => CMP + H+ + Phosphatidylglycerophosphate (dihexadec-9-enoyl, n-C16:1) in the cytosol. Phosphatidylglycerol synthase (n-C16:1) (EC 2.7.8.5), encoded by k141_22_151 or k141_23_18.
- 1,2-Diacyl-sn-glycerol (dioctadecanoyl, n-C18:0) + ATP => ADP + H+ + 1,2-dioctadecanoyl-sn-glycerol 3-phosphate in the cytosol. Diacylglycerol kinase (n-C18:0), no gene assigned.
- CTP + H+ + 1,2-dioctadecanoyl-sn-glycerol 3-phosphate => CDP-1,2-dioctadecanoylglycerol + Diphosphate in the cytosol. CDP-diacylglycerol synthetase (n-C18:0) (EC 2.7.7.41), encoded by k141_23_29.
- CDP-1,2-dioctadecanoylglycerol + Glycerol 3-phosphate => CMP + H+ + Phosphatidylglycerophosphate (dioctadecanoyl, n-C18:0) in the cytosol. Phosphatidylglycerol synthase (n-C18:0) (EC 2.7.8.5), encoded by k141_22_151 or k141_23_18.
- 1,2-Diacyl-sn-glycerol (dioctadec-11-enoyl, n-C18:1) + ATP => ADP + H+ + 1,2-dioctadec-11-enoyl-sn-glycerol 3-phosphate in the cytosol. Diacylglycerol kinase (n-C18:1), no gene assigned.
- CTP + H+ + 1,2-dioctadec-11-enoyl-sn-glycerol 3-phosphate => CDP-1,2-dioctadec-11-enoylglycerol + Diphosphate in the cytosol. CDP-diacylglycerol synthetase (n-C18:1) (EC 2.7.7.41), encoded by k141_23_29.
- CDP-1,2-dioctadec-11-enoylglycerol + Glycerol 3-phosphate => CMP + H+ + Phosphatidylglycerophosphate (dioctadec-11-enoyl, n-C18:1) in the cytosol. Phosphatidylglycerol synthase (n-C18:1) (EC 2.7.8.5), encoded by k141_22_151 or k141_23_18.
- Dihydroxyacetone phosphate + H+ + NADH <=> Glycerol 3-phosphate + NAD+ in the cytosol. Glycerol 3 phosphate dehydrogenase  NAD (EC 1.1.1.8, 1.1.1.94), encoded by k141_25_201.
- Dodecanoyl-ACP (n-C12:0ACP) + Glycerol 3-phosphate => 1-dodecanoyl-sn-glycerol 3-phosphate + Acyl carrier protein in the cytosol. Glycerol-3-phosphate acyltransferase (C12:0) (EC 2.3.1.15), no gene assigned.
- 1-dodecanoyl-sn-glycerol 3-phosphate + Dodecanoyl-ACP (n-C12:0ACP) => Acyl carrier protein + 1,2-didodecanoyl-sn-glycerol 3-phosphate in the cytosol. 1-tetradecanoyl-sn-glycerol 3-phosphate O-acyltransferase (n-C12:0) (EC 2.3.1.51), encoded by k141_22_140.
- CTP + H+ + 1,2-didodecanoyl-sn-glycerol 3-phosphate => CDP-1,2-didodecanoylglycerol + Diphosphate in the cytosol. CDP-diacylglycerol synthetase (n-C12:0) (EC 2.7.7.41), encoded by k141_23_29.
- CDP-1,2-didodecanoylglycerol + Glycerol 3-phosphate => CMP + H+ + Phosphatidylglycerophosphate (didodecanoyl, n-C12:0) in the cytosol. Phosphatidylglycerol synthase (n-C12:0) (EC 2.7.8.5), encoded by k141_22_151 or k141_23_18.
- Glycerol 3-phosphate + Cis-tetradec-7-enoyl-[acyl-carrier protein] (n-C14:1) => 1-tetradec-7-enoyl-sn-glycerol 3-phosphate + Acyl carrier protein in the cytosol. Glycerol-3-phosphate acyltransferase (C14:1) (EC 2.3.1.15), no gene assigned.
- 1-tetradec-7-enoyl-sn-glycerol 3-phosphate + Cis-tetradec-7-enoyl-[acyl-carrier protein] (n-C14:1) => Acyl carrier protein + 1,2-ditetradec-7-enoyl-sn-glycerol 3-phosphate in the cytosol. 1-tetradec-7-enoyl-sn-glycerol 3-phosphate O-acyltransferase (n-C14:1) (EC 2.3.1.51), encoded by k141_22_140.
- Glycerol 3-phosphate + Cis-hexadec-9-enoyl-[acyl-carrier protein] (n-C16:1) => 1-hexadec-9-enoyl-sn-glycerol 3-phosphate + Acyl carrier protein in the cytosol. Glycerol-3-phosphate acyltransferase (C16:1) (EC 2.3.1.15), no gene assigned.
- 1-hexadec-9-enoyl-sn-glycerol 3-phosphate + Cis-hexadec-9-enoyl-[acyl-carrier protein] (n-C16:1) => Acyl carrier protein + 1,2-dihexadec-9-enoyl-sn-glycerol 3-phosphate in the cytosol. 1-hexadec-7-enoyl-sn-glycerol 3-phosphate O-acyltransferase (n-C16:1) (EC 2.3.1.51), encoded by k141_22_140.
- Sn-Glycero-3-phosphoethanolamine + H2O => Ethanolamine + Glycerol 3-phosphate + H+ in the cytosol. Glycerophosphodiester phosphodiesterase (Glycerophosphoethanolamine) (EC 3.1.4.2, 3.1.4.46), encoded by k141_25_141.
- 2-Acyl-sn-glycero-3-phosphoglycerol (n-C12:0) + H2O => Dodecanoate (n-C12:0) + Glycerophosphoglycerol + H+ in the cytosol. Lysophospholipase L2 (2-acylglycerophosphoglycerol, n-C12:0), no gene assigned.
- 2-Acyl-sn-glycero-3-phosphoethanolamine (n-C12:0) + ATP + Dodecanoate (n-C12:0) => AMP + Phosphatidylethanolamine (didodecanoyl, n-C12:0) + Diphosphate in the cytosol. 2-acyl-glycerophospho-ethanolamine acyltransferase (n-C12:0), encoded by k141_15_16.
- 2-Acyl-sn-glycero-3-phosphoglycerol (n-C12:0) + ATP + Dodecanoate (n-C12:0) => AMP + Phosphatidylglycerol (didodecanoyl, n-C12:0) + Diphosphate in the cytosol. 2-acyl-glycerophospho-glycerol acyltransferase (n-C12:0), encoded by k141_15_16.
- Glycerophosphoglycerol + H2O => Glycerol 3-phosphate + Glycerol + H+ in the cytosol. Glycerophosphodiester phosphodiesterase (Glycerophosphoglycerol) (EC 3.1.4.46), encoded by k141_25_141.
- 2-Acyl-sn-glycero-3-phosphoglycerol (n-C14:1) + H2O => Glycerophosphoglycerol + H+ + Tetradecenoate (n-C14:1) in the cytosol. Lysophospholipase L2 (2-acylglycerophosphoglycerol, n-C14:1), no gene assigned.
- 2-Acyl-sn-glycero-3-phosphoethanolamine (n-C14:1) + ATP + Tetradecenoate (n-C14:1) => AMP + Phosphatidylethanolamine (ditetradec-7-enoyl, n-C14:1) + Diphosphate in the cytosol. 2-acyl-glycerophospho-ethanolamine acyltransferase (n-C14:1), encoded by k141_15_16.
- 2-Acyl-sn-glycero-3-phosphoglycerol (n-C14:1) + ATP + Tetradecenoate (n-C14:1) => AMP + Phosphatidylglycerol (ditetradec-7-enoyl, n-C14:1) + Diphosphate in the cytosol. 2-acyl-glycerophospho-glycerol acyltransferase (n-C14:1), encoded by k141_15_16.
- 2-Acyl-sn-glycero-3-phosphoglycerol (n-C16:1) + H2O => Glycerophosphoglycerol + H+ + Hexadecenoate (n-C16:1) in the cytosol. Lysophospholipase L2 (2-acylglycerophosphoglycerol, n-C16:1), no gene assigned.
- 2-Acyl-sn-glycero-3-phosphoethanolamine (n-C16:1) + ATP + Hexadecenoate (n-C16:1) => AMP + Phosphatidylethanolamine (dihexadec-9enoyl, n-C16:1) + Diphosphate in the cytosol. 2-acyl-glycerophospho-ethanolamine acyltransferase (n-C16:1), encoded by k141_15_16.
- 2-Acyl-sn-glycero-3-phosphoglycerol (n-C16:1) + ATP + Hexadecenoate (n-C16:1) => AMP + Phosphatidylglycerol (dihexadec-9-enoyl, n-C16:1) + Diphosphate in the cytosol. 2-acyl-glycerophospho-glycerol acyltransferase (n-C16:1), encoded by k141_15_16.
- H2O + 1,2-ditetradec-7-enoyl-sn-glycerol 3-phosphate => 1,2-Diacyl-sn-glycerol (ditetradec-7-enoyl, n-C14:1) + Phosphate in the periplasm. Phosphatidate phosphatase (periplasmic, n-C14:1), no gene assigned.
- H2O + 1,2-dihexadec-9-enoyl-sn-glycerol 3-phosphate => 1,2-Diacyl-sn-glycerol (dihexadec-9-enoyl, n-C16:1) + Phosphate in the periplasm. Phosphatidate phosphatase (periplasmic, n-C16:1), no gene assigned.
- H2O + Phosphatidylglycerophosphate (didodecanoyl, n-C12:0) => Phosphatidylglycerol (didodecanoyl, n-C12:0) + Phosphate in the periplasm. Phosphatidylglycerol phosphate phosphatase (periplasm, n-C14:0) (EC 3.1.3.27), no gene assigned.
- H2O + Phosphatidylglycerol (didodecanoyl, n-C12:0) => 2-Acyl-sn-glycero-3-phosphoglycerol (n-C12:0) + Dodecanoate (n-C12:0) + H+ in the periplasm. Phospholipase A1 (phosphatidylglycerol, n-C12:0) (periplasm), no gene assigned.
- H2O + Phosphatidylglycerophosphate (ditetradecanoyl, n-C14:0) => Phosphatidylglycerol (ditetradecanoyl, n-C14:0) + Phosphate in the periplasm. Phosphatidylglycerol phosphate phosphatase (periplasm, n-C14:0), no gene assigned.
- 2 Phosphatidylglycerol (ditetradecanoyl, n-C14:0) <=> Cardiolipin (tetratetradecanoyl, n-C14:0) + Glycerol in the periplasm. Cardiolipin synthase (periplasmic, n-C14:0), no gene assigned.
- Cardiolipin (tetratetradecanoyl, n-C14:0) + H2O => H+ + 1,2-ditetradecanoyl-sn-glycerol 3-phosphate + Phosphatidylglycerol (ditetradecanoyl, n-C14:0) in the periplasm. Cardiolipin hydrolase (periplasm, n-C14:0), no gene assigned.
- H2O + 1,2-ditetradecanoyl-sn-glycerol 3-phosphate => 1,2-Diacyl-sn-glycerol (ditetradecanoyl, n-C14:0) + Phosphate in the periplasm. Phosphatidate phosphatase (periplasmic, n-C14:0), no gene assigned.
- H2O + Phosphatidylglycerol (ditetradecanoyl, n-C14:0) => 2-Acyl-sn-glycero-3-phosphoglycerol (n-C14:0) + H+ + Tetradecanoate (n-C14:0) in the periplasm. Phospholipase A1 (phosphatidylglycerol, n-C14:0) (periplasm), no gene assigned.
- 2 Phosphatidylglycerol (dihexadecanoyl, n-C16:0) <=> Cardiolipin (tetrahexadecanoyl, n-C16:0) + Glycerol in the periplasm. Cardiolipin synthase (periplasmic, n-C16:0), no gene assigned.
- Cardiolipin (tetrahexadecanoyl, n-C16:0) + H2O => H+ + 1,2-dihexadecanoyl-sn-glycerol 3-phosphate + Phosphatidylglycerol (dihexadecanoyl, n-C16:0) in the periplasm. Cardiolipin hydrolase (periplasm, n-C16:0), no gene assigned.
- H2O + 1,2-dihexadecanoyl-sn-glycerol 3-phosphate => 1,2-Diacyl-sn-glycerol (dihexadecanoyl, n-C16:0) + Phosphate in the periplasm. Phosphatidate phosphatase (periplasmic, n-C16:0) (EC 3.1.3.4), no gene assigned.
- H2O + Phosphatidylglycerol (dihexadecanoyl, n-C16:0) => 2-Acyl-sn-glycero-3-phosphoglycerol (n-C16:0) + H+ + Hexadecanoate (n-C16:0) in the periplasm. Phospholipase A1 (phosphatidylglycerol, n-C16:0) (periplasm), no gene assigned.
- 2 Phosphatidylglycerol (dioctadecanoyl, n-C18:0) <=> Cardiolipin (tetraoctadecanoyl, n-C18:0) + Glycerol in the periplasm. Cardiolipin synthase (periplasmic, n-C18:0), no gene assigned.
- Cardiolipin (tetraoctadecanoyl, n-C18:0) + H2O => H+ + 1,2-dioctadecanoyl-sn-glycerol 3-phosphate + Phosphatidylglycerol (dioctadecanoyl, n-C18:0) in the periplasm. Cardiolipin hydrolase (periplasm, n-C18:0), no gene assigned.
- H2O + 1,2-dioctadecanoyl-sn-glycerol 3-phosphate => 1,2-Diacyl-sn-glycerol (dioctadecanoyl, n-C18:0) + Phosphate in the periplasm. Phosphatidate phosphatase (periplasmic, n-C18:0), no gene assigned.
- H2O + Phosphatidylglycerol (dioctadecanoyl, n-C18:0) => 2-Acyl-sn-glycero-3-phosphoglycerol (n-C18:0) + H+ + Octadecanoate (n-C18:0) in the periplasm. Phospholipase A1 (phosphatidylglycerol, n-C18:0) (periplasm), no gene assigned.
- 2 Phosphatidylglycerol (dioctadec-11-enoyl, n-C18:1) <=> Cardiolipin (tetraoctadec-11-enoyl, n-C18:1) + Glycerol in the periplasm. Cardiolipin synthase (periplasmic, n-C18:1), no gene assigned.
- Cardiolipin (tetraoctadec-11-enoyl, n-C18:1) + H2O => H+ + 1,2-dioctadec-11-enoyl-sn-glycerol 3-phosphate + Phosphatidylglycerol (dioctadec-11-enoyl, n-C18:1) in the periplasm. Cardiolipin hydrolase (periplasm, n-C18:1), no gene assigned.
- H2O + 1,2-dioctadec-11-enoyl-sn-glycerol 3-phosphate => 1,2-Diacyl-sn-glycerol (dioctadec-11-enoyl, n-C18:1) + Phosphate in the periplasm. Phosphatidate phosphatase (periplasmic, n-C18:1), no gene assigned.
- H2O + Phosphatidylglycerol (dioctadec-11-enoyl, n-C18:1) => 2-Acyl-sn-glycero-3-phosphoglycerol (n-C18:1) + H+ + Octadecenoate (n-C18:1) in the periplasm. Phospholipase A1 (phosphatidylglycerol, n-C18:1) (periplasm), no gene assigned.
- H2O + Phosphatidylglycerophosphate (ditetradec-7-enoyl, n-C14:1) => Phosphatidylglycerol (ditetradec-7-enoyl, n-C14:1) + Phosphate in the periplasm. Phosphatidylglycerol phosphate phosphatase (periplasm, n-C14:1), no gene assigned.
- H2O + Phosphatidylglycerol (ditetradec-7-enoyl, n-C14:1) => 2-Acyl-sn-glycero-3-phosphoglycerol (n-C14:1) + H+ + Tetradecenoate (n-C14:1) in the periplasm. Phospholipase A1 (phosphatidylglycerol, n-C14:1) (periplasm), no gene assigned.
- H2O + Phosphatidylglycerophosphate (dihexadecanoyl, n-C16:0) => Phosphatidylglycerol (dihexadecanoyl, n-C16:0) + Phosphate in the periplasm. Phosphatidylglycerol phosphate phosphatase (periplasm, n-C16:0) (EC 3.1.3.27), no gene assigned.
- H2O + Phosphatidylglycerophosphate (dihexadec-9-enoyl, n-C16:1) => Phosphatidylglycerol (dihexadec-9-enoyl, n-C16:1) + Phosphate in the periplasm. Phosphatidylglycerol phosphate phosphatase (periplasm, n-C16:1) (EC 3.1.3.27), no gene assigned.
- H2O + Phosphatidylglycerol (dihexadec-9-enoyl, n-C16:1) => 2-Acyl-sn-glycero-3-phosphoglycerol (n-C16:1) + H+ + Hexadecenoate (n-C16:1) in the periplasm. Phospholipase A1 (phosphatidylglycerol, n-C16:1) (periplasm), no gene assigned.
- H2O + Phosphatidylglycerophosphate (dioctadecanoyl, n-C18:0) => Phosphatidylglycerol (dioctadecanoyl, n-C18:0) + Phosphate in the periplasm. Phosphatidylglycerol phosphate phosphatase (periplasm, n-C18:0) (EC 3.1.3.27), no gene assigned.
- H2O + Phosphatidylglycerophosphate (dioctadec-11-enoyl, n-C18:1) => Phosphatidylglycerol (dioctadec-11-enoyl, n-C18:1) + Phosphate in the periplasm. Phosphatidylglycerol phosphate phosphatase (periplasm, n-C18:1) (EC 3.1.3.27), no gene assigned.
- H2O + Phosphatidylethanolamine (didodecanoyl, n-C12:0) => 2-Acyl-sn-glycero-3-phosphoethanolamine (n-C12:0) + Dodecanoate (n-C12:0) + H+ in the periplasm. Phospholipase A1 (phosphatidylethanolamine, n-C12:0) (periplasm), no gene assigned.
- H2O + Phosphatidylethanolamine (ditetradecanoyl, n-C14:0) => 2-Acyl-sn-glycero-3-phosphoethanolamine (n-C14:0) + H+ + Tetradecanoate (n-C14:0) in the periplasm. Phospholipase A1 (phosphatidylethanolamine, n-C14:0) (periplasm), no gene assigned.
- H2O + Phosphatidylethanolamine (ditetradec-7-enoyl, n-C14:1) => 2-Acyl-sn-glycero-3-phosphoethanolamine (n-C14:1) + H+ + Tetradecenoate (n-C14:1) in the periplasm. Phospholipase A1 (phosphatidylethanolamine, n-C14:1) (periplasm), no gene assigned.
- H2O + Phosphatidylethanolamine (dihexadecanoyl, n-C16:0) => 2-Acyl-sn-glycero-3-phosphoethanolamine (n-C16:0) + H+ + Hexadecanoate (n-C16:0) in the periplasm. Phospholipase A1 (phosphatidylethanolamine, n-C16:0) (periplasm) (EC 3.1.1.32), no gene assigned.
- H2O + Phosphatidylethanolamine (dihexadec-9enoyl, n-C16:1) => 2-Acyl-sn-glycero-3-phosphoethanolamine (n-C16:1) + H+ + Hexadecenoate (n-C16:1) in the periplasm. Phospholipase A1 (phosphatidylethanolamine, n-C16:1) (periplasm), no gene assigned.
- H2O + Phosphatidylethanolamine (dioctadecanoyl, n-C18:0) => 2-Acyl-sn-glycero-3-phosphoethanolamine (n-C18:0) + H+ + Octadecanoate (n-C18:0) in the periplasm. Phospholipase A1 (phosphatidylethanolamine, n-C18:0) (periplasm) (EC 3.1.1.32), no gene assigned.
- H2O + Phosphatidylethanolamine (dioctadec-11-enoyl, n-C18:1) => 2-Acyl-sn-glycero-3-phosphoethanolamine (n-C18:1) + H+ + Octadecenoate (n-C18:1) in the periplasm. Phospholipase A1 (phosphatidylethanolamine, n-C18:1) (periplasm), no gene assigned.
- H2O + 1,2-didodecanoyl-sn-glycerol 3-phosphate => 1-dodecanoyl-sn-glycerol 3-phosphate + Dodecanoate (n-C12:0) + H+ in the periplasm. Phospholipase A2 (phosphatidate, n-C12:0) (periplasm) (EC 3.1.1.4), no gene assigned.
- 1-dodecanoyl-sn-glycerol 3-phosphate + H2O => Dodecanoate (n-C12:0) + Glycerol 3-phosphate + H+ in the periplasm. Lysophospholipase L1 (2-acylglycerophosphotidate, n-C12:0) (periplasm) (EC 3.1.1.5), no gene assigned.

Genes: k141_15_16, k141_22_140, k141_25_153, k141_23_29, k141_25_201, k141_25_141, k141_16_37, k141_22_151, k141_23_18